AGORA2 Streptococcus agalactiae CCUG 49072: Pyrimidine catabolism
Organism: Streptococcus agalactiae CCUG 49072
12 reactions and 13 genes.

1. ATP:2-deoxy-5-hydroxymethylcytidine-5-diphosphate phosphotransferase (2DOHMC5DPT)
   2-Deoxy-5-hydroxymethylcytidine-5-diphosphate + ATP <=> 2-Deoxy-5-hydroxymethylcytidine-5-triphosphate + ADP  (cytosol)
   Genes: WP_000438314.1

2. dCMP deaminase irreversible (DCMPDAi)
   dCMP + H2O + H+ => dUMP + Ammonium  (cytosol)
   Genes: SAG0077_RS117165

3. 5-Nucleotidase (dUMP) (NTD1), EC 3.1.3.5, 3.1.3.89
   dUMP + H2O => Deoxyuridine + phosphate  (cytosol)
   Genes: SAG0077_RS113570

4. dCTP aminohydrolase (dUMP-forming) (DCTPAH)
   dCTP + 2 H2O => dUMP + Ammonium + Diphosphate  (cytosol)
   Genes: WP_000526762.1 or SAG0077_RS112150

5. DUTP Diphosphatase (DUTPDP), EC 3.6.1.-, 3.6.1.23, 3.6.1.9
   dUTP + H2O => dUMP + H+ + Diphosphate  (cytosol)
   Genes: (WP_000049186.1 or SAG0077_RS115185) or (SAG0077_RS115050 or WP_000905327.1)

6. 5-Nucleotidase (UMP) (NTD2), EC 3.1.3.5
   H2O + UMP => phosphate + Uridine  (cytosol)
   Genes: SAG0077_RS113570

7. Pyrimidine-Nucleoside Phosphorylase (Uracil) (PYNP2r), EC 2.4.2.2, 2.4.2.3
   phosphate + Uridine <=> alpha-D-Ribose 1-phosphate + uracil  (cytosol)
   Genes: SAG0077_RS111710 or udp or SAG0077_RS118810

8. 5-Nucleotidase (dCMP) (NTD3), EC 3.1.3.5, 3.1.3.89
   dCMP + H2O => Deoxycytidine + phosphate  (cytosol)
   Genes: SAG0077_RS113570

9. Deoxycytidine Deaminase (DCYTD), EC 3.5.4.5
   Deoxycytidine + H2O + H+ => Deoxyuridine + Ammonium  (cytosol)
   Genes: (SAG0077_RS112150 or WP_000526762.1) or SAG0077_RS120095

10. 5-Nucleotidase (CMP) (NTD4), EC 3.1.3.5, 3.1.3.91
   CMP + H2O => Cytidine + phosphate  (cytosol)
   Genes: SAG0077_RS113570

11. Cytidine Deaminase (CYTD), EC 3.5.4.5
   Cytidine + H2O + H+ => Ammonium + Uridine  (cytosol)
   Genes: (SAG0077_RS112150 or WP_000526762.1) or SAG0077_RS120095

12. 5-Nucleotidase (dTMP) (NTD5), EC 3.1.3.35, 3.1.3.5, 3.1.3.89
   dTMP + H2O => phosphate + Thymidine  (cytosol)
   Genes: SAG0077_RS113570